ethylene biosynthesis III (microbes) in an organism or community that the file does not name
Subsystem of output (mishakula-group/BioEMMA_article), a genome-scale metabolic model of an organism or community that the file does not name. It holds 3 reactions and 3 genes.

reaction | equation | compartment | EC | gene rule | PMID
Fe2+:NAD+ oxidoreductase | 2 fe3 + NADH → H+ + 2 Fe2+ + NAD | cytosol | 1.16.1.7 | - | -
Superoxide:superoxide oxidoreductase | 2 H+ + 2 O2- → H2O2 + O2 | cytosol | 1.15.1.1 | GJPNBCKF_00334 or GJPNBCKF_03209 | -
L-methionine:2-oxo-acid aminotransferase | L-Methionine + 2-Oxo acid ⇌ H+ + 4-methylthio 2-oxobutyrate + L-Amino acid | cytosol | 2.6.1.88 | GJPNBCKF_03148 | -

Genes: GJPNBCKF_00334, GJPNBCKF_03209, GJPNBCKF_03148